# Metabolic pathways - Mycobacterium tuberculosis variant africanum (part 8 of 8)
KEGG pathway maf01100
Organism: Mycobacterium tuberculosis variant africanum (Prokaryotes > Bacteria > Actinomycetota > Mycobacterium)
Genes are placed on KEGG's reference pathway by orthology. The organism may not use every step.

Further reactions
* sn-Glycerol 3-phosphate <=> Glycerone phosphate. sn-Glycerol 3-phosphate + NAD+ <=> Glycerone phosphate + NADH + H+ (R00842, EC 1.1.1.94). Catalysed by glycerol-3-phosphate dehydrogenase (NAD(P)+): gpdA1 (MAF_05710), gpdA2 (MAF_29870).
* sn-Glycerol 3-phosphate <=> Glycerone phosphate. sn-Glycerol 3-phosphate + NADP+ <=> Glycerone phosphate + NADPH + H+ (R00844, EC 1.1.1.94). Catalysed by glycerol-3-phosphate dehydrogenase (NAD(P)+): gpdA1, gpdA2.
* sn-Glycerol 3-phosphate <=> Glycerone phosphate. sn-Glycerol 3-phosphate + FAD <=> Glycerone phosphate + FADH2 (R00848, EC 1.1.5.3). Catalysed by glycerol-3-phosphate dehydrogenase: glpD1 (MAF_22600), glpD2 (MAF_33130).
* Acylglycerone phosphate <=> O-Alkylglycerone phosphate. Acylglycerone phosphate + Long-chain alcohol <=> O-Alkylglycerone phosphate + Long-chain acid anion (R04311, EC 2.5.1.26). Catalysed by alkyldihydroxyacetonephosphate synthase: MAF_22620, agpS (MAF_31140).
* 1,2-Diacyl-sn-glycerol <=> Phosphatidate. ATP + 1,2-Diacyl-sn-glycerol <=> ADP + Phosphatidate (R02240, EC 2.7.1.107). Catalysed by diacylglycerol kinase (ATP): MAF_22630.
* N-Acetyl-D-glucosamine 6-phosphate <=> D-Glucosamine 6-phosphate. N-Acetyl-D-glucosamine 6-phosphate + H2O <=> D-Glucosamine 6-phosphate + Acetate (R02059, EC 3.5.1.25). Catalysed by N-acetylglucosamine-6-phosphate deacetylase: nagA (MAF_33480).
* cis-4-Hydroxy-D-proline <=> 1-Pyrroline-4-hydroxy-2-carboxylate. cis-4-Hydroxy-D-proline + Oxygen <=> 1-Pyrroline-4-hydroxy-2-carboxylate + Hydrogen peroxide (R04221, EC 1.4.3.3). Catalysed by D-amino-acid oxidase: aao.
* CDP-diacylglycerol <=> Phosphatidylglycerophosphate. CDP-diacylglycerol + sn-Glycerol 3-phosphate <=> CMP + Phosphatidylglycerophosphate (R01801, EC 2.7.8.5). Catalysed by CDP-diacylglycerol---glycerol-3-phosphate 3-phosphatidyltransferase: pgsA3 (MAF_27510).
* CDP-diacylglycerol + Phosphatidylglycerol <=> Cardiolipin. Phosphatidylglycerol + CDP-diacylglycerol <=> Cardiolipin + CMP (R02030, EC 2.7.8.41). Catalysed by cardiolipin synthase (CMP-forming): pgsA2 (MAF_18440).
* D-Glucose 6-phosphate <=> D-Glucose. ATP + D-Glucose <=> ADP + D-Glucose 6-phosphate (R00299, EC 2.7.1.2). Catalysed by glucokinase: MAF_06590.
* D-Glucose 6-phosphate <=> D-Fructose 6-phosphate (R00771, EC 5.3.1.9). Catalysed by glucose-6-phosphate isomerase: pgi.
* D-Glucose 6-phosphate <=> 1D-myo-Inositol 3-phosphate (R07324, EC 5.5.1.4). Catalysed by myo-inositol-1-phosphate synthase: ino1 (MAF_00460).
* D-Ornithine <=> 5-Amino-2-oxopentanoic acid. D-Ornithine + H2O + Oxygen <=> 5-Amino-2-oxopentanoic acid + Ammonia + Hydrogen peroxide (R02457, EC 1.4.3.3). Catalysed by D-amino-acid oxidase: aao.
* Glutathione <=> Cys-Gly. Glutathione + H2O <=> Cys-Gly + L-Glutamate (R00494, EC 3.4.19.13). Catalysed by gamma-glutamyltranspeptidase / glutathione hydrolase: ggtA (MAF_07850), ggtB (MAF_24080).
* Cys-Gly <=> Glycine + L-Cysteine. Cys-Gly + H2O <=> L-Cysteine + Glycine (R00899, EC 3.4.11.1, 3.4.11.2). Catalysed by leucyl aminopeptidase: pepB (MAF_22240); aminopeptidase N: pepN (MAF_24840).
* Glutathione <=> (5-L-Glutamyl)-L-amino acid. Glutathione + L-Amino acid <=> Cys-Gly + (5-L-Glutamyl)-L-amino acid (R01262, EC 2.3.2.2). Catalysed by gamma-glutamyltranspeptidase / glutathione hydrolase: ggtA, ggtB.
* R-S-Glutathione <=> R-S-Cysteinylglycine. R-S-Glutathione + H2O <=> R-S-Cysteinylglycine + L-Glutamate (R03916, EC 2.3.2.2). Catalysed by gamma-glutamyltranspeptidase / glutathione hydrolase: ggtA, ggtB.
* R-S-Cysteinylglycine <=> S-Substituted L-cysteine. R-S-Cysteinylglycine + H2O <=> S-Substituted L-cysteine + Glycine (R04951, EC 3.4.11.1, 3.4.11.2). Catalysed by leucyl aminopeptidase: pepB; aminopeptidase N: pepN.
* L-Fuculose 1-phosphate <=> Glycerone phosphate. L-Fuculose 1-phosphate <=> Glycerone phosphate + (S)-Lactaldehyde (R02262, EC 4.1.2.17). Catalysed by L-fuculose-phosphate aldolase: fucA.
* Nitroalkane <=> Nitrite. Ethylnitronate + Oxygen + Reduced FMN <=> Acetaldehyde + Nitrite + FMN + H2O (R00025, EC 1.13.12.16). Catalysed by nitronate monooxygenase: MAF_00210, MAF_27860.
* Peptide <=> L-Proline. Peptide + H2O <=> L-Proline + Peptide (R00135, EC 3.4.11.5). Catalysed by proline iminopeptidase: pip (MAF_08490).
* L-Asparagine <=> L-Aspartate. L-Asparagine + H2O <=> L-Aspartate + Ammonia (R00485, EC 3.5.1.1). Catalysed by L-asparaginase: ansA (MAF_15650).
* L-Asparagine <=> L-Aspartate. ATP + L-Aspartate + L-Glutamine + H2O <=> AMP + Diphosphate + L-Asparagine + L-Glutamate (R00578, EC 6.3.5.4). Catalysed by asparagine synthase (glutamine-hydrolysing): asnB (MAF_22120).
* ITP <=> IMP. ITP + H2O <=> IMP + Diphosphate (R00720, EC 3.6.1.66). Catalysed by XTP/dITP diphosphohydrolase: MAF_13650; nucleoside triphosphate diphosphatase: MAF_10310.
* ITP <=> IDP. ATP + IDP <=> ADP + ITP (R00722, EC 2.7.4.6). Catalysed by nucleoside-diphosphate kinase: ndkA.
* Ethanol <=> Acetaldehyde. Ethanol + NADP+ <=> Acetaldehyde + NADPH + H+ (R00746, EC 1.1.1.2). Catalysed by alcohol dehydrogenase (NADP+): adhC (MAF_30520).
* Ethanol <=> Acetaldehyde. Ethanol + NAD+ <=> Acetaldehyde + NADH + H+ (R00754, EC 1.1.1.1). Catalysed by alcohol dehydrogenase: adh; S-(hydroxymethyl)glutathione dehydrogenase / alcohol dehydrogenase: adhB; alcohol dehydrogenase, propanol-preferring: adhA.
* D-Ribose <=> D-Ribose 5-phosphate. ATP + D-Ribose <=> ADP + D-Ribose 5-phosphate (R01051, EC 2.7.1.15). Catalysed by ribokinase: rbsK (MAF_24520).
* Butanal <=> Butanoyl-CoA. Butanal + CoA + NAD+ <=> Butanoyl-CoA + NADH + H+ (R01172, EC 1.2.1.10). Catalysed by acetaldehyde dehydrogenase: MAF_35470.
* O-Acetyl-L-homoserine <=> L-Homocysteine. O-Acetyl-L-homoserine + Hydrogen sulfide <=> L-Homocysteine + Acetate (R01287, EC 2.5.1.49). Catalysed by O-acetylhomoserine (thiol)-lyase: metC.
* Cob(I)alamin <=> Cobamide coenzyme. ATP + Cob(I)alamin <=> Triphosphate + Cobamide coenzyme (R01492, EC 2.5.1.17). Catalysed by cob(I)alamin adenosyltransferase: MAF_13360; cob(I)alamin adenosyltransferase: cobO.
* (R)-S-Lactoylglutathione <=> (R)-Lactate. (R)-S-Lactoylglutathione + H2O <=> Glutathione + (R)-Lactate (R01736, EC 3.1.2.6). Catalysed by hydroxyacylglutathione hydrolase: MAF_25980.
* O-Acetyl-L-homoserine <=> L-Homoserine. Acetyl-CoA + L-Homoserine <=> CoA + O-Acetyl-L-homoserine (R01776, EC 2.3.1.31). Catalysed by homoserine O-acetyltransferase/O-succinyltransferase: metA.
* O-Acetyl-L-homoserine <=> L-Homocysteine. O-Acetyl-L-homoserine + Thiosulfate + Thioredoxin + H+ <=> L-Homocysteine + Sulfite + Thioredoxin disulfide + Acetate (R02026). Catalysed by cystathionine gamma-synthase: metB; O-acetylhomoserine (thiol)-lyase: metC.
* Imidazole-4-acetaldehyde <=> Imidazole-4-acetate. Imidazole-4-acetaldehyde + NAD+ + H2O <=> Imidazole-4-acetate + NADH + H+ (R04065, EC 1.2.1.3). Catalysed by aldehyde dehydrogenase (NAD+): MAF_01470, aldA.
* N-Methylhistamine <=> Methylimidazole acetaldehyde. N-Methylhistamine + H2O + Oxygen <=> Methylimidazole acetaldehyde + Ammonia + Hydrogen peroxide (R04674, EC 1.4.3.4). Catalysed by monoamine oxidase: aofH.
* Nicotinamide-beta-riboside <=> Nicotinamide. Nicotinamide-beta-riboside + Orthophosphate <=> Nicotinamide + alpha-D-Ribose 1-phosphate (R02294, EC 2.4.2.1). Catalysed by purine-nucleoside phosphorylase: deoD.
* Nicotinamide D-ribonucleotide <=> NAD+. NAD+ + H2O <=> AMP + Nicotinamide D-ribonucleotide (R00103, EC 3.6.1.22, 3.6.1.9). Catalysed by NAD+ diphosphatase: nudC; nucleoside triphosphate diphosphatase: MAF_10310.
* Nicotinamide D-ribonucleotide <=> NAD+. ATP + Nicotinamide D-ribonucleotide <=> Diphosphate + NAD+ (R00137, EC 2.7.7.1, 2.7.7.18). Catalysed by nicotinate-nucleotide adenylyltransferase: nadD; HTH-type transcriptional regulator, transcriptional repressor of NAD biosynthesis genes: nadR.
* Nicotinamide-beta-riboside <=> Nicotinamide D-ribonucleotide. ATP + Nicotinamide-beta-riboside <=> ADP + Nicotinamide D-ribonucleotide (R02324, EC 2.7.1.22). Catalysed by HTH-type transcriptional regulator, transcriptional repressor of NAD biosynthesis genes: nadR.
* Deoxycytidine <=> Deoxyuridine. Deoxycytidine + H2O <=> Deoxyuridine + Ammonia (R02485, EC 3.5.4.5). Catalysed by cytidine deaminase: cdd.
* Deoxyuridine <=> Uracil. Deoxyuridine + Orthophosphate <=> Uracil + 2-Deoxy-D-ribose 1-phosphate (R02484, EC 2.4.2.4, 2.4.2.1). Catalysed by thymidine phosphorylase: deoA; purine-nucleoside phosphorylase: deoD.
* beta-D-Fructose 6-phosphate <=> alpha-D-Glucose 6-phosphate. alpha-D-Glucose 6-phosphate <=> beta-D-Fructose 6-phosphate (R02740, EC 5.3.1.9). Catalysed by glucose-6-phosphate isomerase: pgi.
* 2-Deoxy-D-ribose 5-phosphate <=> D-Glyceraldehyde 3-phosphate. 2-Deoxy-D-ribose 5-phosphate <=> D-Glyceraldehyde 3-phosphate + Acetaldehyde (R01066, EC 4.1.2.4). Catalysed by deoxyribose-phosphate aldolase: deoC (MAF_04820).
* 2-Deoxy-D-ribose 5-phosphate <=> Deoxyribose. 2-Deoxy-D-ribose 5-phosphate + ADP <=> Deoxyribose + ATP (R02750, EC 2.7.1.15). Catalysed by ribokinase: rbsK.
* 3-Oxoacyl-[acyl-carrier protein] <=> (3R)-3-Hydroxyacyl-[acyl-carrier protein]. (3R)-3-Hydroxyacyl-[acyl-carrier protein] + NADP+ <=> 3-Oxoacyl-[acyl-carrier protein] + NADPH + H+ (R02767, EC 1.1.1.100). Catalysed by 3-oxoacyl-[acyl-carrier protein] reductase: fabG4, fabG2, MAF_35710.
* UDP-N-acetylmuramoyl-L-alanine <=> UDP-N-acetylmuramoyl-L-alanyl-D-glutamate. ATP + UDP-N-acetylmuramoyl-L-alanine + D-Glutamate <=> ADP + Orthophosphate + UDP-N-acetylmuramoyl-L-alanyl-D-glutamate (R02783, EC 6.3.2.9). Catalysed by UDP-N-acetylmuramoylalanine--D-glutamate ligase: murD (MAF_21670).
* UDP-N-acetylmuramoyl-L-alanyl-gamma-D-glutamyl-L-lysine <=> UDPMurNAc(oyl-L-Ala-D-gamma-Glu-L-Lys-D-Ala-D-Ala). ATP + UDP-N-acetylmuramoyl-L-alanyl-gamma-D-glutamyl-L-lysine + D-Alanyl-D-alanine <=> ADP + Orthophosphate + UDPMurNAc(oyl-L-Ala-D-gamma-Glu-L-Lys-D-Ala-D-Ala) (R04573, EC 6.3.2.10). Catalysed by UDP-N-acetylmuramoyl-tripeptide--D-alanyl-D-alanine ligase: murF.
* UDPMurNAc(oyl-L-Ala-D-gamma-Glu-L-Lys-D-Ala-D-Ala) <=> MurAc(oyl-L-Ala-D-gamma-Glu-L-Lys-D-Ala-D-Ala)-diphospho-undecaprenol. UDPMurNAc(oyl-L-Ala-D-gamma-Glu-L-Lys-D-Ala-D-Ala) + di-trans,poly-cis-Undecaprenyl phosphate <=> UMP + MurAc(oyl-L-Ala-D-gamma-Glu-L-Lys-D-Ala-D-Ala)-diphospho-undecaprenol (R05629, EC 2.7.8.13). Catalysed by phospho-N-acetylmuramoyl-pentapeptide-transferase: murX.
* MurAc(oyl-L-Ala-D-gamma-Glu-L-Lys-D-Ala-D-Ala)-diphospho-undecaprenol <=> Undecaprenyl-diphospho-N-acetylmuramoyl-(N-acetylglucosamine)-L-alanyl-gamma-D-glutamyl-L-lysyl-D-alanyl-D-alanine. MurAc(oyl-L-Ala-D-gamma-Glu-L-Lys-D-Ala-D-Ala)-diphospho-undecaprenol + UDP-N-acetyl-alpha-D-glucosamine <=> Undecaprenyl-diphospho-N-acetylmuramoyl-(N-acetylglucosamine)-L-alanyl-gamma-D-glutamyl-L-lysyl-D-alanyl-D-alanine + UDP (R05662, EC 2.4.1.227). Catalysed by UDP-N-acetylglucosamine--N-acetylmuramyl-(pentapeptide) pyrophosphoryl-undecaprenol N-acetylglucosamine transferase: murG.
* Undecaprenyl-diphospho-N-acetylmuramoyl-(N-acetylglucosamine)-L-alanyl-gamma-D-glutamyl-L-lysyl-D-alanyl-D-alanine <=> Undecaprenyl-diphospho-N-acetylmuramoyl-(N-acetylglucosamine)-L-alanyl-D-isoglutaminyl-L-lysyl-D-alanyl-D-alanine. ATP + Undecaprenyl-diphospho-N-acetylmuramoyl-(N-acetylglucosamine)-L-alanyl-gamma-D-glutamyl-L-lysyl-D-alanyl-D-alanine + Ammonia <=> ADP + Orthophosphate + Undecaprenyl-diphospho-N-acetylmuramoyl-(N-acetylglucosamine)-L-alanyl-D-isoglutaminyl-L-lysyl-D-alanyl-D-alanine (R05030, EC 6.3.5.13). Catalysed by lipid II isoglutaminyl synthase (glutamine-hydrolysing): cobQ2 (MAF_37220); lipid II isoglutaminyl synthase (glutamine-hydrolysing): MAF_37210.
* XTP <=> Xanthosine 5'-phosphate. XTP + H2O <=> Xanthosine 5'-phosphate + Diphosphate (R02720, EC 3.6.1.66). Catalysed by XTP/dITP diphosphohydrolase: MAF_13650.
* 5-Hydroxyindoleacetaldehyde <=> Serotonin. Serotonin + H2O + Oxygen <=> 5-Hydroxyindoleacetaldehyde + Ammonia + Hydrogen peroxide (R02908, EC 1.4.3.4). Catalysed by monoamine oxidase: aofH.
* Pantetheine <=> Pantetheine 4'-phosphate. ATP + Pantetheine <=> ADP + Pantetheine 4'-phosphate (R02971, EC 2.7.1.33). Catalysed by type I pantothenate kinase: coaA; type III pantothenate kinase: MAF_36130.
* UDP-N-acetylmuramoyl-L-alanine <=> UDP-N-acetylmuramate. ATP + UDP-N-acetylmuramate + L-Alanine <=> ADP + Orthophosphate + UDP-N-acetylmuramoyl-L-alanine (R03193, EC 6.3.2.8). Catalysed by UDP-N-acetylmuramate--alanine ligase: murC (MAF_21640).
* O-Acetyl-L-homoserine <=> L-Cystathionine. O-Acetyl-L-homoserine + L-Cysteine <=> L-Cystathionine + Acetate (R03217, EC 2.5.1.48). Catalysed by cystathionine gamma-synthase: metB.
* 4-Trimethylammoniobutanal <=> 4-Trimethylammoniobutanoate. 4-Trimethylammoniobutanal + NAD+ + H2O <=> 4-Trimethylammoniobutanoate + NADH + H+ (R03283, EC 1.2.1.3). Catalysed by aldehyde dehydrogenase (NAD+): MAF_01470, aldA.
* 2-Carboxy-2,5-dihydro-5-oxofuran-2-acetate <=> 2-Oxo-2,3-dihydrofuran-5-acetate. 2-Carboxy-2,5-dihydro-5-oxofuran-2-acetate <=> 2-Oxo-2,3-dihydrofuran-5-acetate + CO2 (R03470, EC 4.1.1.44). Catalysed by 4-carboxymuconolactone decarboxylase: MAF_07830.
* Carbamate <=> Carbamoyl phosphate. ATP + Carbamate <=> ADP + Carbamoyl phosphate (R01395, EC 6.3.5.5). Catalysed by carbamoyl-phosphate synthase large subunit: carB; carbamoyl-phosphate synthase small subunit: carA.
* D-Allose 6-phosphate <=> D-Allulose 6-phosphate (R09030, EC 5.3.1.6). Catalysed by ribose 5-phosphate isomerase B: MAF_24820.
* L-Selenocysteine <=> L-Alanine + Hydrogen selenide. L-Selenocysteine + Reduced acceptor <=> Hydrogen selenide + L-Alanine + Acceptor (R03599, EC 4.4.1.16). Catalysed by cysteine desulfurase / selenocysteine lyase: csd (MAF_14860).
* Aminoacetone <=> Methylglyoxal. Aminoacetone + H2O + Oxygen <=> Methylglyoxal + Ammonia + Hydrogen peroxide (R02529, EC 1.4.3.4). Catalysed by monoamine oxidase: aofH.
* Glutaminyl-tRNA <=> L-Glutamyl-tRNA(Gln). Glutaminyl-tRNA + L-Glutamate + Orthophosphate + ADP <=> L-Glutamyl-tRNA(Gln) + L-Glutamine + ATP + H2O (R03905, EC 6.3.5.7). Catalysed by aspartyl-tRNA(Asn)/glutamyl-tRNA(Gln) amidotransferase subunit A: gatA (MAF_30170); aspartyl-tRNA(Asn)/glutamyl-tRNA(Gln) amidotransferase subunit B: gatB (MAF_30150); aspartyl-tRNA(Asn)/glutamyl-tRNA(Gln) amidotransferase subunit C: gatC (MAF_30180).
* 3-Hydroxyisovaleryl-CoA <=> 3-Methylcrotonyl-CoA. 3-Hydroxyisovaleryl-CoA <=> 3-Methylcrotonyl-CoA + H2O (R04137, EC 4.2.1.17). Catalysed by enoyl-CoA hydratase: echA8, echA12, echA13, echA14, echA17, echA20; 3-hydroxyacyl-CoA dehydrogenase / enoyl-CoA hydratase / 3-hydroxybutyryl-CoA epimerase: fadB.
* (2S,3S)-3-Hydroxy-2-methylbutanoyl-CoA <=> 2-Methylacetoacetyl-CoA. (2S,3S)-3-Hydroxy-2-methylbutanoyl-CoA + NAD+ <=> 2-Methylacetoacetyl-CoA + NADH + H+ (R04203, EC 1.1.1.35). Catalysed by 3-hydroxyacyl-CoA dehydrogenase / enoyl-CoA hydratase / 3-hydroxybutyryl-CoA epimerase: fadB.
* (2S,3S)-3-Hydroxy-2-methylbutanoyl-CoA <=> 2-Methylbut-2-enoyl-CoA. (2S,3S)-3-Hydroxy-2-methylbutanoyl-CoA <=> 2-Methylbut-2-enoyl-CoA + H2O (R04204, EC 4.2.1.17). Catalysed by enoyl-CoA hydratase: echA8, echA12, echA13, echA14, echA17, echA20; 3-hydroxyacyl-CoA dehydrogenase / enoyl-CoA hydratase / 3-hydroxybutyryl-CoA epimerase: fadB.
* 2-Methylbut-2-enoyl-CoA <=> (S)-2-Methylbutanoyl-CoA. (S)-2-Methylbutanoyl-CoA + Acceptor <=> 2-Methylbut-2-enoyl-CoA + Reduced acceptor (R03172, EC 1.3.8.5, 1.3.8.7). Catalysed by acyl-CoA dehydrogenase: fadE1, fadE2, fadE4, fadE13, fadE23; short-chain 2-methylacyl-CoA dehydrogenase: fadE19.
* O-1-Alk-1-enyl-2-acyl-sn-glycero-3-phosphoethanolamine <=> 1-Alkenyl-2-acylglycerol. O-1-Alk-1-enyl-2-acyl-sn-glycero-3-phosphoethanolamine + H2O <=> 1-Alkenyl-2-acylglycerol + Ethanolamine phosphate (R07381, EC 3.1.4.3). Catalysed by phospholipase C: plcD, plcC, plcB, plcA.
* Cortolone <=> Tetrahydrocortisone. Cortolone + NAD+ <=> Tetrahydrocortisone + NADH + H+ (R04831, EC 1.1.1.53). Catalysed by 3alpha(or 20beta)-hydroxysteroid dehydrogenase: fabG3 (MAF_20140).
* Cortol <=> Urocortisol. Cortol + NAD+ <=> Urocortisol + NADH + H+ (R04834, EC 1.1.1.53). Catalysed by 3alpha(or 20beta)-hydroxysteroid dehydrogenase: fabG3.
* Pregnanediol <=> Pregnanolone. Pregnanediol + NAD+ <=> Pregnanolone + NADH + H+ (R04847, EC 1.1.1.53). Catalysed by 3alpha(or 20beta)-hydroxysteroid dehydrogenase: fabG3.
* Phenylpropanoate <=> cis-3-(Carboxy-ethyl)-3,5-cyclo-hexadiene-1,2-diol. Phenylpropanoate + Oxygen + NADH + H+ <=> cis-3-(Carboxy-ethyl)-3,5-cyclo-hexadiene-1,2-diol + NAD+ (R06782, EC 1.14.12.19). Catalysed by 3-phenylpropionate/trans-cinnamate dioxygenase ferredoxin reductase component: MAF_18910.
* 5-Hydroxyindoleacetaldehyde <=> 5-Hydroxyindoleacetate. 5-Hydroxyindoleacetaldehyde + NAD+ + H2O <=> 5-Hydroxyindoleacetate + H+ + NADH (R04903, EC 1.2.1.3). Catalysed by aldehyde dehydrogenase (NAD+): MAF_01470, aldA.
* 5-Hydroxykynurenamine <=> 4,6-Dihydroxyquinoline. 5-Hydroxykynurenamine + H2O + Oxygen <=> 4,6-Dihydroxyquinoline + Ammonia + Hydrogen peroxide + H2O (R04908, EC 1.4.3.4). Catalysed by monoamine oxidase: aofH.
* L-Selenocysteine <=> L-Selenocystathionine. O-Phosphorylhomoserine + L-Selenocysteine <=> L-Selenocystathionine + Orthophosphate (R04944, EC 2.5.1.48). Catalysed by cystathionine gamma-synthase: metB.
* L-Selenocystathionine <=> Selenohomocysteine. L-Selenocystathionine + H2O <=> Selenohomocysteine + Ammonia + Pyruvate (R04941, EC 4.4.1.13). Catalysed by cysteine-S-conjugate beta-lyase: MAF_00750, MAF_23010.
* Selenohomocysteine <=> L-Selenomethionine. Selenohomocysteine + 5-Methyltetrahydropteroyltri-L-glutamate <=> L-Selenomethionine + Tetrahydropteroyltri-L-glutamate (R09365, EC 2.1.1.14). Catalysed by 5-methyltetrahydropteroyltriglutamate--homocysteine methyltransferase: metE.
* L-Selenomethionine <=> Selenomethionyl-tRNA(Met). ATP + L-Selenomethionine + tRNA(Met) <=> AMP + Diphosphate + Selenomethionyl-tRNA(Met) (R04773, EC 6.1.1.10). Catalysed by methionyl-tRNA synthetase: metS (MAF_10170).
* L-Selenocysteine <=> L-Selenocystathionine. O-Succinyl-L-homoserine + L-Selenocysteine <=> L-Selenocystathionine + Succinate (R04946, EC 2.5.1.48). Catalysed by cystathionine gamma-synthase: metB.
* trans-3-Chloroacrylic acid <=> trans-3-Chloroallyl aldehyde. trans-3-Chloroallyl aldehyde + H2O <=> trans-3-Chloroacrylic acid + 2 H+ (R05237, EC 1.2.1.3). Catalysed by aldehyde dehydrogenase (NAD+): MAF_01470, aldA.
* trans-3-Chloroallyl aldehyde <=> trans-3-Chloro-2-propene-1-ol. trans-3-Chloro-2-propene-1-ol + NAD+ <=> trans-3-Chloroallyl aldehyde + NADH + H+ (R05233, EC 1.1.1.1). Catalysed by alcohol dehydrogenase: adh; S-(hydroxymethyl)glutathione dehydrogenase / alcohol dehydrogenase: adhB; alcohol dehydrogenase, propanol-preferring: adhA.
* trans-3-Chloro-2-propene-1-ol <=> trans-1,3-Dichloropropene. trans-1,3-Dichloropropene + H2O <=> trans-3-Chloro-2-propene-1-ol + Hydrochloric acid (R05367, EC 3.8.1.5). Catalysed by haloalkane dehalogenase: MAF_18550, MAF_23030, dhaA (MAF_25960).
* cis-3-Chloroacrylic acid <=> cis-3-Chloroallyl aldehyde. cis-3-Chloroallyl aldehyde + H2O <=> cis-3-Chloroacrylic acid + 2 H+ (R05238, EC 1.2.1.3). Catalysed by aldehyde dehydrogenase (NAD+): MAF_01470, aldA.
* cis-3-Chloroallyl aldehyde <=> cis-3-Chloro-2-propene-1-ol. cis-3-Chloro-2-propene-1-ol + NAD+ <=> cis-3-Chloroallyl aldehyde + NADH + H+ (R05234, EC 1.1.1.1). Catalysed by alcohol dehydrogenase: adh; S-(hydroxymethyl)glutathione dehydrogenase / alcohol dehydrogenase: adhB; alcohol dehydrogenase, propanol-preferring: adhA.
* cis-3-Chloro-2-propene-1-ol <=> cis-1,3-Dichloropropene. cis-1,3-Dichloropropene + H2O <=> cis-3-Chloro-2-propene-1-ol + Hydrochloric acid (R05368, EC 3.8.1.5). Catalysed by haloalkane dehalogenase: MAF_18550, MAF_23030, dhaA.
* Chloroacetic acid <=> Chloroacetaldehyde. Chloroacetaldehyde + NAD+ + H2O <=> Chloroacetic acid + NADH + H+ (R05286, EC 1.2.1.3). Catalysed by aldehyde dehydrogenase (NAD+): MAF_01470, aldA.
* 2-Chloroethanol <=> 1,2-Dichloroethane. 1,2-Dichloroethane + H2O <=> 2-Chloroethanol + Hydrochloric acid (R05284, EC 3.8.1.5). Catalysed by haloalkane dehalogenase: MAF_18550, MAF_23030, dhaA.
* cis-2-Chloro-4-carboxymethylenebut-2-en-1,4-olide <=> 2-Chloromaleylacetate. cis-2-Chloro-4-carboxymethylenebut-2-en-1,4-olide + H2O <=> 2-Chloromaleylacetate (R05511, EC 3.1.1.45). Catalysed by carboxymethylenebutenolidase: MAF_20690, MAF_27700.
* Cobalt-precorrin 3 <=> Cobalt-precorrin 4. Cobalt-precorrin 3 + S-Adenosyl-L-methionine <=> Cobalt-precorrin 4 + S-Adenosyl-L-homocysteine (R05809, EC 2.1.1.131). Catalysed by precorrin-2 C20-methyltransferase / precorrin-3B C17-methyltransferase: cobI.
* 4-Fluoromuconolactone <=> 2-Maleylacetate. 4-Fluoromuconolactone + H2O <=> 2-Maleylacetate + Hydrofluoric acid (R08121, EC 3.1.1.45). Catalysed by carboxymethylenebutenolidase: MAF_20690, MAF_27700.
* Biotin sulfoxide <=> Biotin. Biotin sulfoxide + NADPH + H+ <=> Biotin + NADP+ + H2O (R10127, EC 1.-.-.-). Catalysed by biotin/methionine sulfoxide reductase: bisC (MAF_14640).
* (S)-2-Aminobutanoate <=> 2-Oxobutanoate. (S)-2-Aminobutanoate + 2-Oxoglutarate <=> 2-Oxobutanoate + L-Glutamate (R10991, EC 2.6.1.42). Catalysed by branched-chain amino acid aminotransferase: ilvE.
* (S)-2-Aminobutanoate <=> gamma-L-Glutamyl-L-2-aminobutyrate. ATP + L-Glutamate + (S)-2-Aminobutanoate <=> ADP + Orthophosphate + gamma-L-Glutamyl-L-2-aminobutyrate (R10993, EC 6.3.2.2). Catalysed by glutamate---cysteine ligase: gshA.
* Triacylated phosphatidyl-myo-inositol tetramannoside <=> Triacylated phosphatidyl-myo-inositol pentamannoside. beta-D-Mannosylphosphodecaprenol + Triacylated phosphatidyl-myo-inositol tetramannoside <=> Decaprenol phosphate + Triacylated phosphatidyl-myo-inositol pentamannoside (R11997, EC 2.4.1.-). Catalysed by alpha-1,2-mannosyltransferase: MAF_11760.
* 1,3,4,6-Tetrachloro-1,4-cyclohexadiene + H2O <=> 2,4,5-Trichloro-2,5-cyclohexadiene-1-ol + Hydrochloric acid (R05369, EC 3.8.1.5). Catalysed by haloalkane dehalogenase: MAF_18550, MAF_23030, dhaA.
* 2,4,5-Trichloro-2,5-cyclohexadiene-1-ol + H2O <=> 2,5-Dichloro-2,5-cyclohexadiene-1,4-diol + Hydrochloric acid (R05370, EC 3.8.1.5). Catalysed by haloalkane dehalogenase: MAF_18550, MAF_23030, dhaA.

Other genes on the map
* MAF_07720: conserved hypothetical protein [K01822; EC 5.3.3.1]
* atpB (MAF_13260): putative ATP synthase A chain ATPB (protein 6) [K02108]
* atpF (MAF_13280): putative ATP synthase B chain ATPF [K02109]
* atpH (MAF_13290): putative ATP synthase delta chain ATPH [K02109, K02113]
* atpE (MAF_13270): putative ATP synthase C chain ATPE (lipid-binding protein) (dicyclohexylcarbodiimide-binding protein) [K02110]
* atpA (MAF_13300): putative ATP synthase alpha chain ATPA [K02111; EC 7.1.2.2, 7.2.2.1]
* atpD (MAF_13320): putative ATP synthase beta chain ATPD [K02112; EC 7.1.2.2, 7.2.2.1]
* atpC (MAF_13330): putative ATP synthase epsilon chain ATPC [K02114]
* atpG (MAF_13310): putative ATP synthase GAMMA chain ATPG [K02115]
* ctaD (MAF_30500): putative cytochrome C oxidase polypeptide I CTAD (cytochrome AA3 SUBUNIT 1) [K02274; EC 7.1.1.9]
* ctaC (MAF_22110): putative transmembrane cytochrome C oxidase (subunit II) CTAC [K02275; EC 7.1.1.9]
* ctaE (MAF_22040): putative cytochrome C oxidase (subunit III) CTAE [K02276; EC 7.1.1.9]
* pbpB (MAF_21760): putative penicillin-binding membrane protein pbpB [K03587; EC 3.4.16.4]
* ndhA (MAF_03940): putative membrane NADH dehydrogenase NdhA [K03885; EC 1.6.5.9]
* MAF_18340: putative dehydrogenase [K03885; EC 1.6.5.9]
* ndh (MAF_18760): putative NADH dehydrogenase NDH [K03885; EC 1.6.5.9]
* qcrC (MAF_22050): putative ubiquinol-cytochrome C reductase QcrC (cytochrome C subunit) [K03889; EC 7.1.1.8]
* qcrA (MAF_22060): putative Rieske iron-sulfur protein QcrA [K03890; EC 7.1.1.8]
* qcrB (MAF_22070): putative ubiquinol-cytochrome C reductase QcrB (cytochrome B subunit) [K03891; EC 7.1.1.8]
* pbpA (MAF_00160): putative penicillin-binding protein PbpA [K05364]
* dacB2 (MAF_29150): putative D-alanyl-D-alanine carboxypeptidase DACB2 (penicillin-binding protein) [K07258; EC 3.4.16.4]
* dacB1 (MAF_33460): putative penicillin-binding protein DACB1 (D-alanyl-D-alanine carboxypeptidase) [K07258; EC 3.4.16.4]
* MAF_36340: conserved hypothetical protein [K07259; EC 3.4.16.4, 3.4.21.-]
* MAF_38070: putative conserved transmembrane protein [K13686; EC 2.4.2.46]
* MAF_38200: putative conserved transmembrane protein [K13687; EC 2.4.2.-]
* MAF_16470: putative conserved transmembrane protein [K14340; EC 2.4.1.-]
* MAF_33210: putative acid phosphatase (acid phosphomonoesterase) [K21302; EC 3.1.3.64]
* MAF_32410: putative linoleoyl-CoA desaturase (delta(6)-desaturase) [K22769; EC 1.14.19.-]
* MAF_32420: putative oxidoreductase [K22770]
* MAF_22100: putative conserved integral membrane protein [K27109; EC 7.1.1.9]
* MAF_32780: cell wall biosynthesis protein [K27775]

Modules complete in this genome
* Valine/isoleucine biosynthesis, pyruvate => valine / 2-oxobutanoate => isoleucine (M00019)
* Serine biosynthesis, glycerate-3P => serine (M00020)
* Cysteine biosynthesis, serine => cysteine (M00021)
* GABA (gamma-Aminobutyrate) shunt (M00027)
* Fumarate reductase, prokaryotes (M00150)
* C10-C20 isoprenoid biosynthesis, bacteria (M00364)
* C10-C20 isoprenoid biosynthesis, archaea (M00365)
* Histidine biosynthesis, PRPP => histidine (M00026)
* Ornithine biosynthesis, glutamate => ornithine (M00028)
* De novo purine biosynthesis, PRPP + glutamine => IMP (M00048)
* Adenine ribonucleotide biosynthesis, IMP => ADP,ATP (M00049)
* Guanine ribonucleotide biosynthesis, IMP => GDP,GTP (M00050)
* Pyrimidine ribonucleotide biosynthesis, UMP => UDP/UTP,CDP/CTP (M00052)
* Deoxyribonucleotide biosynthesis, ADP/GDP/CDP/UDP => dATP/dGTP/dCTP/dUTP (M00053)
* beta-Oxidation, acyl-CoA synthesis (M00086)
* NADH:quinone oxidoreductase, prokaryotes (M00144)
* Succinate dehydrogenase, prokaryotes (M00149)
* Citrate cycle, first carbon oxidation, oxaloacetate => 2-oxoglutarate (M00010)
* Citrate cycle, second carbon oxidation, 2-oxoglutarate => oxaloacetate (M00011)
* Glyoxylate cycle (M00012)
* Glycolysis, core module involving three-carbon compounds (M00002)
* Gluconeogenesis, oxaloacetate => fructose-6P (M00003)
* Pentose phosphate pathway (Pentose phosphate cycle) (M00004)
* PRPP biosynthesis, ribose-5P => PRPP (M00005)
* Pentose phosphate pathway, oxidative phase, glucose-6P => ribulose-5P (M00006)
* Glycolysis (Embden-Meyerhof pathway), glucose => pyruvate (M00001)
* NAD biosynthesis, aspartate => quinolinate => NAD (M00115)
* Pantothenate biosynthesis, valine/L-aspartate => pantothenate (M00119)
* Pentose phosphate pathway, non-oxidative phase, fructose-6P => ribose-5P (M00007)
* Citrate cycle (TCA cycle, Krebs cycle) (M00009)
* Proline biosynthesis, glutamate => proline (M00015)
* Lysine biosynthesis, succinyl-DAP pathway, aspartate => lysine (M00016)
* Methionine biosynthesis, aspartate => homoserine => methionine (M00017)
* Threonine biosynthesis, aspartate => homoserine => threonine (M00018)
* Coenzyme A biosynthesis, pantothenate => CoA (M00120)
* Cobalamin biosynthesis, cobyrinate a,c-diamide => cobalamin (M00122)
* Biotin biosynthesis, pimeloyl-ACP/CoA => biotin (M00123)
* C5 isoprenoid biosynthesis, non-mevalonate pathway (M00096)
* Acylglycerol degradation (M00098)
* Propanoyl-CoA metabolism, propanoyl-CoA => succinyl-CoA (M00741)
* Assimilatory sulfate reduction, sulfate => H2S (M00176)
* Cytochrome bc1 complex respiratory unit (M00151)
* Cytochrome c oxidase, prokaryotes (M00155)
* UDP-Glc biosynthesis, Glc => UDP-Glc (M00549)
* Glycine cleavage system (M00621)
* UDP-Gal biosynthesis, Gal => UDP-Gal (M00554)
* Dissimilatory nitrate reduction, nitrate => ammonia (M00530)
* Isoleucine biosynthesis, threonine => 2-oxobutanoate => isoleucine (M00570)
* F-type ATPase, prokaryotes and chloroplasts (M00157)
* Phosphate acetyltransferase-acetate kinase pathway, acetyl-CoA => acetate (M00579)
* Leucine biosynthesis, 2-oxoisovalerate => 2-oxoisocaproate (M00432)
* Fatty acid biosynthesis, initiation (M00082)
* Fatty acid biosynthesis, elongation (M00083)
* Pyruvate oxidation, pyruvate => acetyl-CoA (M00307)
* beta-Oxidation (M00087)
* Phosphatidylethanolamine (PE) biosynthesis, PA => PS => PE (M00093)
* Arginine biosynthesis, ornithine => arginine (M00844)
* Siroheme biosynthesis, glutamyl-tRNA => siroheme (M00846)
* dTDP-L-Rha biosynthesis, Glc-1P => dTDP-L-Rha (M00793)
* Glycogen biosynthesis, glucose-1P => glycogen/starch (M00854)
* Lipoic acid biosynthesis, plants and bacteria, octanoyl-ACP => dihydrolipoyl-E2/H (M00881)
* Pyrimidine deoxyribonucleotide biosynthesis, UDP => dTTP (M00938)
* Proline degradation, proline => glutamate (M00970)
* Proline metabolism (M00972)
* Heme biosynthesis, bacteria, glutamyl-tRNA => coproporphyrin III => heme (M00926)
* UDP-GlcNAc biosynthesis, prokaryotes, Fru-6P => UDP-GlcNAc (M00909)
* Pyridoxal phosphate biosynthesis, R5P + glyceraldehyde-3P + glutamine => pyridoxal-P (M00916)
* UDP-MurNAc biosynthesis, Fru-6P => UDP-MurNAc (M00995)
* GDP-L-Fuc biosynthesis, GDP-Man => GDP-L-Fuc (M01016)
* Ergothioneine biosynthesis, bacteria, histidine => ergothioneine (M01062)
* Ornithine-ammonia cycle (M00978)
* Galactofuranan biosynthesis, decaprenyl phosphate + UDP-GlcNAc (+ dTDP-Rha/UDP-Galf) => GL-5 (M00888)
* UDP-Galf biosynthesis, UDP-Glc => UDP-Galf (M01004)
* Meromycolic acid biosynthesis, initiation and elongation FAS II (KasA) (M00885)
* Methylcitrate cycle (M00982)
* GDP-Man biosynthesis, Fru-6P => GDP-Man (M01000)
* GDP-D-Rha biosynthesis, GDP-Man => GDP-D-Rha (M01018)
* Meromycolic acid biosynthesis, initiation and elongation FAS II (KasA and KasB) (M00886)

Related pathways
* Glycolysis / Gluconeogenesis; Citrate cycle (TCA cycle); Pentose phosphate pathway; Pentose and glucuronate interconversions; Fructose and mannose metabolism; Galactose metabolism; Ascorbate and aldarate metabolism; Fatty acid biosynthesis; Fatty acid degradation; Cutin, suberine and wax biosynthesis; Mycolic acid biosynthesis; Steroid biosynthesis; Secondary bile acid biosynthesis; Ubiquinone and other terpenoid-quinone biosynthesis; Oxidative phosphorylation; Arginine biosynthesis; Purine metabolism; Pyrimidine metabolism; Alanine, aspartate and glutamate metabolism; Glycine, serine and threonine metabolism; Monobactam biosynthesis; Cysteine and methionine metabolism; Valine, leucine and isoleucine degradation; Valine, leucine and isoleucine biosynthesis; Lysine biosynthesis; Lysine degradation; Penicillin and cephalosporin biosynthesis; Arginine and proline metabolism; Carbapenem biosynthesis; Histidine metabolism; Tyrosine metabolism; Phenylalanine metabolism; Chlorocyclohexane and chlorobenzene degradation; Benzoate degradation; Fluorobenzoate degradation; Tryptophan metabolism; Phenylalanine, tyrosine and tryptophan biosynthesis; Novobiocin biosynthesis; beta-Alanine metabolism; Taurine and hypotaurine metabolism; Selenocompound metabolism; Cyanoamino acid metabolism; D-Amino acid metabolism; Glutathione metabolism; Starch and sucrose metabolism; Other types of O-glycan biosynthesis; Mannose type O-glycan biosynthesis; Amino sugar and nucleotide sugar metabolism; Streptomycin biosynthesis; Polyketide sugar unit biosynthesis; Acarbose and validamycin biosynthesis; Biosynthesis of various nucleotide sugars; O-Antigen repeat unit biosynthesis; Exopolysaccharide biosynthesis; Peptidoglycan biosynthesis; Teichoic acid biosynthesis; Glycerolipid metabolism; Inositol phosphate metabolism; Glycerophospholipid metabolism; Ether lipid metabolism; Lipoarabinomannan (LAM) biosynthesis; Arabinogalactan biosynthesis - Mycobacterium; alpha-Linolenic acid metabolism; Sphingolipid metabolism; Pyruvate metabolism; Dioxin degradation; Xylene degradation; Toluene degradation; Chloroalkane and chloroalkene degradation; Naphthalene degradation; Aminobenzoate degradation; Glyoxylate and dicarboxylate metabolism; Propanoate metabolism; Styrene degradation; Butanoate metabolism; C5-Branched dibasic acid metabolism; One carbon pool by folate; Methane metabolism; Carbon fixation by Calvin cycle; Other carbon fixation pathways; Thiamine metabolism; Riboflavin metabolism; Vitamin B6 metabolism; Nicotinate and nicotinamide metabolism; Pantothenate and CoA biosynthesis; Biotin metabolism; Lipoic acid metabolism; Folate biosynthesis; Porphyrin metabolism; Terpenoid backbone biosynthesis; Limonene degradation; Carotenoid biosynthesis; Pinene, camphor and geraniol degradation; Nitrogen metabolism; Sulfur metabolism; Caprolactam degradation; Drug metabolism - other enzymes; Steroid degradation; Biosynthesis of unsaturated fatty acids; Biosynthesis of siderophore group nonribosomal peptides
